SRR9220757.asm1 (Gibbons-Lab/2021_microbiome_course_data): Starch and sucrose metabolism
Organism: an organism or community that the file does not name
8 reactions and 10 genes.
The model file names no subsystems; reactions are grouped by the subsystem or pathway that their identifiers have in BiGG, VMH, KEGG or MetaCyc, so a group may be only a fragment of its pathway.

1. 6PHBG_2
   Cellobiose 6 phosphate C12H21O14P + H2O -> D-Glucose 6-phosphate + D-Glucose + 2 H+  (cytosol)
   Genes: k141_52_186 or k141_52_187

2. Maltose 6  phosphate glucosidase, EC 3.2.1.122
   H2O + Maltose 6'-phosphate <-> D-Glucose 6-phosphate + D-Glucose  (cytosol)
   Genes: k141_52_186 or k141_52_187
   Rhea 20421, 20422; KEGG R00838, R06115; MetaNetX MNXR101336

3. Beta-glucosidase, EC 3.2.1.21, 3.2.1.74
   Cellobiose + H2O <-> 2 D-Glucose  (cytosol)
   Genes: k141_55_17 or k141_58_288
   KEGG R00306, R06104; MetaNetX MNXR96241

4. FFSD_2
   H2O + Sucrose 6-phosphate -> Beta-D-fructose + D-Glucose 6-phosphate  (cytosol)
   Genes: k141_60_9

5. Alpha glucosidase, EC 3.2.1.20
   H2O + Maltose -> 2 D-Glucose  (cytosol)
   Genes: k141_18_136 or k141_39_68
   KEGG R00028; MetaNetX MNXR101350

6. Maltose phosphorylase, EC 2.4.1.8
   Maltose + Phosphate -> Beta D Glucose 1 phosphate + D-Glucose  (cytosol)
   Genes: k141_1_42
   Rhea 21116, 21117; KEGG R01555, R06040; MetaNetX MNXR101717

7. PGMT_2
   Beta D Glucose 1 phosphate -> D-Glucose 6-phosphate  (cytosol)
   Genes: k141_1_43

8. MNXR86162
   Maltose + Phosphate -> H2O + Maltose 6'-phosphate  (cytosol)
   Genes: k141_39_103

Genes: k141_52_186, k141_52_187, k141_55_17, k141_58_288, k141_60_9, k141_18_136, k141_39_68, k141_1_42, k141_39_103, k141_1_43